Path2Models BMID000000140892: Butanoate metabolism
Organism: Streptococcus pneumoniae (strain 70585)
12 reactions and 19 genes.
The model assigns no subsystems; reactions are grouped by the KEGG pathway of their KEGG reaction, so a group may be only a fragment of its pathway. Arrows are two-way because the pipeline did not curate directions.

reaction | equation | compartment | EC | gene rule | PMID
MNXR1863_i: (S)-3-Hydroxybutanoyl-CoA hydro-lyase | H2O + crotonoyl-CoA(4-) <=> (S)-3-hydroxybutanoyl-CoA(4-) | intracellular | 4.2.1.-, 4.2.1.116, 4.2.1.17, 4.2.1.55 | MetaCyc_GH4U_477_MONOMER | -
MNXR2982_i: acetyl-CoA:acetoacetyl-CoA C-acetyltransferase (thioester-hydrolysing, carboxymethyl-forming) | H(+) + CoA + (3S)-3-hydroxy-3-methylglutaryl-CoA(5-) <=> acetoacetyl-CoA(4-) + H2O + acetyl-CoA(4-) | intracellular | 2.3.3.10, 4.1.3.5 | SP70585_1766 | -
MNXR4175_i: Acetyl-CoA:formate C-acetyltransferase | CoA + pyruvate <=> acetyl-CoA(4-) + formate | intracellular | 1.97.1.4, 2.3.1.54 | SP70585_0313 or SP70585_0532 or SP70585_1213 or SP70585_1214 or SP70585_1215 or SP70585_1216 or MetaCyc_GH4U_301_MONOMER or MetaCyc_GH4U_307_MONOMER or MetaCyc_GH4U_522_MONOMER | -
MNXR56605_i: pyruvate:ferredoxin 2-oxidoreductase (CoA-acetylating) | H(+) + CO(2) + reduced ferredoxin + acetyl-CoA(4-) <=> CoA + oxidized ferredoxin + pyruvate | intracellular | 1.2.7.-, 1.2.7.1 | SP70585_0313 or SP70585_0532 or SP70585_1213 or SP70585_1214 or SP70585_1215 or SP70585_1216 | -
MNXR392_i: pyruvate:pyruvate acetaldehydetransferase (decarboxylating) | H(+) + 2 pyruvate <=> CO(2) + 2-acetyllactate | intracellular | 2.2.1.6, 4.1.3.18 | SP70585_0514 or SP70585_0515 or MetaCyc_GH4U_504_MONOMER or MetaCyc_GH4U_505_MONOMER | -
MNXR391_i: 2-Acetolactate carboxy-lyase | H(+) + 2-acetyllactate <=> CO(2) + (R)-acetoin | intracellular | 4.1.1.5 | SP70585_1431 or MetaCyc_GH4U_1397_MONOMER | -
MNXR2984_i: (S)-3-hydroxy-3-methylglutaryl-CoA acetoacetate-lyase (acetyl-CoA-forming) | acetoacetate + acetyl-CoA(4-) <=> (3S)-3-hydroxy-3-methylglutaryl-CoA(5-) | intracellular | 4.1.3.4 | - | -
MNXR980_i: Butanoyl-CoA:acetate CoA-transferase | acetyl-CoA(4-) + butyrate <=> butanoyl-CoA + acetate | intracellular | 2.8.3.8 | - | -
MNXR5687_i: butanal:NAD+ oxidoreductase (CoA-acylating) | H(+) + NADH(2-) + butanoyl-CoA <=> butanal + CoA + NAD(+) | intracellular | 1.2.1.10, 1.2.1.57 | SP70585_2111 | -
MNXR5472_i: R03545 | H(+) + butanal + NADPH <=> butan-1-ol + NADP(+) | intracellular | 1.1.1.- | MetaCyc_GH4U_2068_MONOMER | -
MNXR15352_i: R03544 | H(+) + NADH(2-) + butanal <=> butan-1-ol + NAD(+) | intracellular | 1.1.1.- | - | -
MNXR6304_i: butanal:NADP+ oxidoreductase (CoA-acylating) | H(+) + butanoyl-CoA + NADPH <=> butanal + CoA + NADP(+) | intracellular | 1.2.1.10, 1.2.1.57 | MetaCyc_GH4U_2068_MONOMER | -

Genes: SP70585_1766, SP70585_0514, SP70585_0515, MetaCyc_GH4U_504_MONOMER, MetaCyc_GH4U_505_MONOMER, SP70585_0313, SP70585_0532, SP70585_1213, SP70585_1214, SP70585_1215, SP70585_1216, MetaCyc_GH4U_301_MONOMER, MetaCyc_GH4U_307_MONOMER, MetaCyc_GH4U_522_MONOMER, SP70585_2111, SP70585_1431, MetaCyc_GH4U_1397_MONOMER, MetaCyc_GH4U_2068_MONOMER, MetaCyc_GH4U_477_MONOMER